# Cardiolipin Biosynthesis CL(a-13:0/i-20:0/i-21:0/i-12:0) (SMP0048108, PW049014)

Organism: Homo sapiens
Category: Disease

## Summary
Cardiolipin (CL) is an important component of the inner mitochondrial membrane where it constitutes about 20% of the total lipid composition. It is essential for the optimal function of numerous enzymes that are involved in mitochondrial energy metabolism. (Wikipedia) Cardiolipin biosynthesis occurs mainly in the mitochondria, but there also exists an alternative synthesis route for CDP-diacylglycerol that takes place in the endoplasmic reticulum. This second route may supplement this pathway. All membrane-localized enzymes are coloured dark green in the image. First, dihydroxyacetone phosphate (or glycerone phosphate) from glycolysis is used by the cytosolic enzyme glycerol-3-phosphate dehydrogenase [NAD(+)] to synthesize sn-glycerol 3-phosphate. Second, the mitochondrial outer membrane enzyme glycerol-3-phosphate acyltransferase esterifies an acyl-group to the sn-1 position of sn-glycerol 3-phosphate to form 1-acyl-sn-glycerol 3-phosphate (lysophosphatidic acid or LPA). Third, the enzyme 1-acyl-sn-glycerol-3-phosphate acyltransferase converts LPA into phosphatidic acid (PA or 1,2-diacyl-sn-glycerol 3-phosphate) by esterifying an acyl-group to the sn-2 position of the glycerol backbone. PA is then transferred to the inner mitochondrial membrane to continue cardiolipin synthesis. Fourth, magnesium-dependent phosphatidate cytidylyltransferase catalyzes the conversion of PA into CDP-diacylglycerol. Fifth, CDP-diacylglycerol--glycerol-3-phosphate 3-phosphatidyltransferase synthesizes phosphatidylglycerophosphate (PGP). Sixth, phosphatidylglycerophosphatase and protein-tyrosine phosphatase dephosphorylates PGP to form phosphatidylglycerol (PG). Last, cardiolipin synthase catalyzes the synthesis of cardiolipin by transferring a phosphatidyl group from a second CDP-diacylglycerol to PG. It requires a divalent metal cation cofactor. Newly synthesized cardiolipins undergo remodeling, a process carried out by the enzyme tafazzin. A mutated tafazzin gene disrupts this post-synthetic remodeling and causes Barth syndrome (BTHS), an X-linked human disease (PMID: 16973164). BTHS patients seem to lack acyl specificity and consequently, many potential cardiolipin species can exist (PMID: 16226238).

## Proteins
Phosphatidate cytidylyltransferase 2 (CDS2, O95674); Cardiolipin synthase (CRLS1, Q9UJA2); CDP-diacylglycerol--glycerol-3-phosphate 3-phosphatidyltransferase, mitochondrial (PGS1, Q32NB8); Glycerol-3-phosphate acyltransferase 1, mitochondrial (GPAM, Q9HCL2); Glycerol-3-phosphate dehydrogenase [NAD(+)], cytoplasmic (GPD1, P21695); Phosphatidylglycerophosphatase and protein-tyrosine phosphatase 1 (PTPMT1, Q8WUK0); 1-acyl-sn-glycerol-3-phosphate acyltransferase epsilon (AGPAT5, Q9NUQ2)

## Metabolites
Anteisotridecanoyl-CoA; CDP-DG(a-13:0/i-20:0); CDP-DG(i-21:0/i-12:0); CL(a-13:0/i-20:0/i-21:0/i-12:0); Coenzyme A; Cytidine monophosphate; Cytidine triphosphate; Dihydroxyacetone phosphate; Glycerol 3-phosphate; Hydrogen Ion; Isoeicosanoyl-CoA; LPA(a-13:0/0:0); NAD; NADH; PA(a-13:0/i-20:0); PG(a-13:0/i-20:0); PGP(a-13:0/i-20:0); Phosphate; Pyrophosphate; Water

## Reactions and transport
1. NADH + Dihydroxyacetone phosphate + Hydrogen Ion => NAD + Glycerol 3-phosphate; enzyme: Glycerol-3-phosphate dehydrogenase [NAD(+)], cytoplasmic (GPD1)
2. Anteisotridecanoyl-CoA + Glycerol 3-phosphate => Coenzyme A + LPA(a-13:0/0:0); enzyme: Glycerol-3-phosphate acyltransferase 1, mitochondrial (GPAM)
3. LPA(a-13:0/0:0) + Isoeicosanoyl-CoA => Coenzyme A + PA(a-13:0/i-20:0); enzyme: 1-acyl-sn-glycerol-3-phosphate acyltransferase epsilon (AGPAT5)
4. Cytidine triphosphate + PA(a-13:0/i-20:0) => CDP-DG(a-13:0/i-20:0) + Pyrophosphate; enzyme: Phosphatidate cytidylyltransferase 2 (CDS2); EC 2.7.7.41
5. CDP-DG(a-13:0/i-20:0) + Glycerol 3-phosphate => Cytidine monophosphate + PGP(a-13:0/i-20:0); enzyme: CDP-diacylglycerol--glycerol-3-phosphate 3-phosphatidyltransferase, mitochondrial (PGS1); EC 2.7.8.5
6. Water + PGP(a-13:0/i-20:0) => PG(a-13:0/i-20:0) + Phosphate; enzyme: Phosphatidylglycerophosphatase and protein-tyrosine phosphatase 1 (PTPMT1)
7. CDP-DG(i-21:0/i-12:0) + PG(a-13:0/i-20:0) => Cytidine monophosphate + CL(a-13:0/i-20:0/i-21:0/i-12:0); enzyme: Cardiolipin synthase (CRLS1)

## Linked pathways
Glycolysis via Dihydroxyacetone phosphate

## References
PMID 16678169, PMID 21173190, PMID 22409430, PMID 18238778, PMID 16460752, PMID 24549054, PMID 7772607, PMID 14702039, PMID 17974005